Drug metabolism in Homo sapiens (part 4 of 4)
Subsystem of blankName (saracardoso/Metabolic_Models), a genome-scale metabolic model of Homo sapiens. It holds 572 reactions and 55 genes.

424. AM1ACSitr (MAR12930)
   AM1A (cyclosporine) [endoplasmic reticulum] => AM1A (cyclosporine) [cytosol] Closed in the default model.

425. efflux of AM1A-cyclosporine into bile (MAR12482)
   ATP [cytosol] + H2O [cytosol] + AM1A (cyclosporine) [cytosol] => ADP [cytosol] + H+ [cytosol] + Pi [cytosol] + AM1A (cyclosporine) [extracellular]
   Evidence: PMID 8361996, 8595701, 3276417, 1788988 Closed in the default model.

426. efflux of AM1A (cyclosporine) into portal blood (MAR12483)
   AM1A (cyclosporine) [cytosol] => AM1A (cyclosporine) [extracellular]
   Evidence: PMID 8849485, 1389941, 8361996, 8595701 Closed in the default model.

427. formation of AM1AL-cyclosporine in hepatocytes (MAR12484)
   NADP+ + AM1 (cyclosporine) => H+ + NADPH + AM1AL (cyclosporine)  (cytosol)
   Evidence: PMID 8361996, 2568911, 10503812 Closed in the default model.

428. efflux of AM1AL-cyclosporine into bile (MAR12485)
   ATP [cytosol] + H2O [cytosol] + AM1AL (cyclosporine) [cytosol] => ADP [cytosol] + H+ [cytosol] + Pi [cytosol] + AM1AL (cyclosporine) [extracellular]
   Evidence: PMID 1788988, 8361996, 8595701, 3276417 Closed in the default model.

429. efflux of AM1AL (cyclosporine) into portal blood (MAR12486)
   AM1AL (cyclosporine) [cytosol] => AM1AL (cyclosporine) [extracellular]
   Evidence: PMID 8849485, 1389941, 8361996, 8595701 Closed in the default model.

430. AM1ALCSitr (MAR12931)
   AM1AL (cyclosporine) [cytosol] => AM1AL (cyclosporine) [endoplasmic reticulum] Closed in the default model.

431. demethylation of AM1c9 to AM1c4N9 in hepatocytes (alternative mechanism) (MAR12487)
   H+ + SAH + AM1c9 (cyclosporine) => SAM + AM1c4N9 (cyclosporine)  (cytosol)
   Evidence: PMID 8595701, 8361996 Closed in the default model.

432. efflux of AM1c4N9-cyclosporine into bile (MAR12488)
   ATP [cytosol] + H2O [cytosol] + AM1c4N9 (cyclosporine) [cytosol] => ADP [cytosol] + H+ [cytosol] + Pi [cytosol] + AM1c4N9 (cyclosporine) [extracellular]
   Evidence: PMID 1788988, 8361996, 8595701, 3276417 Closed in the default model.

433. oxidation of AM1c to AM1c9 in hepatocytes (alternative mechanism) (MAR12489)
   H+ + NADPH + O2 + AM1c (cyclosporine) => H2O + NADP+ + AM1c9 (cyclosporine)  (endoplasmic reticulum)
   Evidence: PMID 8595701, 8361996 Closed in the default model.

434. AM1C9CSitr (MAR12932)
   AM1c9 (cyclosporine) [endoplasmic reticulum] => AM1c9 (cyclosporine) [cytosol] Closed in the default model.

435. efflux of AM1c9-cyclosporine into bile (MAR12490)
   ATP [cytosol] + H2O [cytosol] + AM1c9 (cyclosporine) [cytosol] => ADP [cytosol] + H+ [cytosol] + Pi [cytosol] + AM1c9 (cyclosporine) [extracellular]
   Evidence: PMID 8361996, 8595701, 3276417, 1788988 Closed in the default model.

436. efflux of AM1c9-cyclosporine into hepatic vein (MAR12491)
   AM1c9 (cyclosporine) [cytosol] => AM1c9 (cyclosporine) [extracellular]
   Evidence: PMID 8361996, 8595701, 3276417, 1788988 Closed in the default model.

437. oxidation of cyclosporine to AM1c in hepatocytes (MAR12492)
   H+ + NADPH + O2 + cyclosporine => H2O + NADP+ + AM1c (cyclosporine)  (endoplasmic reticulum)
   Evidence: PMID 8361996, 2568911, 10503812 Closed in the default model.

438. glucuronidation of AM1c in hepatocytes (MAR12495)
   UDP-glucuronate + AM1c (cyclosporine) => H+ + UDP + AM1c-glucuronide (cyclosporine)  (endoplasmic reticulum)
   Evidence: PMID 8361996 Closed in the default model.

439. AM1CCSitr (MAR13015)
   AM1c (cyclosporine) [endoplasmic reticulum] => AM1c (cyclosporine) [cytosol] Closed in the default model.

440. efflux of AM1c-cyclosporine into bile (MAR12493)
   ATP [cytosol] + H2O [cytosol] + AM1c (cyclosporine) [cytosol] => ADP [cytosol] + H+ [cytosol] + Pi [cytosol] + AM1c (cyclosporine) [extracellular]
   Evidence: PMID 8361996, 8595701, 3276417, 1788988 Closed in the default model.

441. efflux of AM1c-cyclosporine into hepatic vein (MAR12494)
   AM1c (cyclosporine) [cytosol] => AM1c (cyclosporine) [extracellular]
   Evidence: PMID 8361996, 8595701, 3276417, 1788988 Closed in the default model.

442. oxidation of cyclosporine to AM1 in hepatocytes (MAR12497), EC 1.14.13.-, 1.14.14.1
   H+ + NADPH + O2 + cyclosporine => H2O + NADP+ + AM1 (cyclosporine)  (endoplasmic reticulum)
   Genes: CYP3A5 or CYP3A4
   Evidence: PMID 8361996, 2568911, 10503812

443. AM1CSAitr (MAR13024)
   AM1 (cyclosporine) [endoplasmic reticulum] => AM1 (cyclosporine) [cytosol] Closed in the default model.

444. efflux of AM1 (cyclosporine) into portal blood (MAR12498)
   AM1 (cyclosporine) [cytosol] => AM1 (cyclosporine) [extracellular]
   Evidence: PMID 8849485, 1389941, 8361996, 8595701 Closed in the default model.

445. efflux of AM1-cyclosporine into bile (MAR12525)
   ATP [cytosol] + H2O [cytosol] + AM1 (cyclosporine) [cytosol] => ADP [cytosol] + H+ [cytosol] + Pi [cytosol] + AM1 (cyclosporine) [extracellular]
   Evidence: PMID 8361996, 8595701, 3276417, 1788988 Closed in the default model.

446. demethylation of AM9 to AM4N9 in hepatocytes (MAR12499)
   H+ + SAH + AM9 (cyclosporine) => SAM + AM4N9 (cyclosporine)  (cytosol)
   Evidence: PMID 8361996, 2568911, 10503812 Closed in the default model.

447. efflux of AM4N9-cyclosporine into hepatic vein (MAR12501)
   AM4N9 (cyclosporine) [cytosol] => AM4N9 (cyclosporine) [extracellular]
   Evidence: PMID 8361996, 8595701, 3276417, 1788988 Closed in the default model.

448. efflux of AM4N9-cyclosporine into bile (MAR12502)
   ATP [cytosol] + H2O [cytosol] + AM4N9 (cyclosporine) [cytosol] => ADP [cytosol] + H+ [cytosol] + Pi [cytosol] + AM4N9 (cyclosporine) [extracellular]
   Evidence: PMID 8361996, 8595701, 3276417, 1788988 Closed in the default model.

449. oxidation of AM4N to AM4N9 in hepatocytes (MAR12500)
   H+ + NADPH + O2 + AM4N (cyclosporine) => H2O + NADP+ + AM4N9 (cyclosporine)  (endoplasmic reticulum)
   Evidence: PMID 8361996, 2568911, 10503812 Closed in the default model.

450. AM4N9CSitr (MAR12934)
   AM4N9 (cyclosporine) [endoplasmic reticulum] => AM4N9 (cyclosporine) [cytosol] Closed in the default model.

451. demethylation of cyclosporine to AM4N in hepatocytes (MAR12503)
   H+ + SAH + cyclosporine => SAM + AM4N (cyclosporine)  (cytosol)
   Evidence: PMID 8361996, 2568911, 10503812 Closed in the default model.

452. efflux of AM4N-cyclosporine into bile (MAR12504)
   ATP [cytosol] + H2O [cytosol] + AM4N (cyclosporine) [cytosol] => ADP [cytosol] + H+ [cytosol] + Pi [cytosol] + AM4N (cyclosporine) [extracellular]
   Evidence: PMID 8361996, 8595701, 3276417, 1788988 Closed in the default model.

453. efflux of AM4N (cyclosporine) into portal blood (MAR12505)
   AM4N (cyclosporine) [cytosol] => AM4N (cyclosporine) [extracellular]
   Evidence: PMID 8849485, 1389941, 8361996, 8595701 Closed in the default model.

454. AM4NCSitr (MAR12935)
   AM4N (cyclosporine) [cytosol] => AM4N (cyclosporine) [endoplasmic reticulum] Closed in the default model.

455. oxidation of cyclosporine to AM9 in hepatocytes (MAR12506), EC 1.14.13.-, 1.14.14.1
   H+ + NADPH + O2 + cyclosporine => H2O + NADP+ + AM9 (cyclosporine)  (endoplasmic reticulum)
   Genes: CYP3A5 or CYP3A4
   Evidence: PMID 8361996, 2568911, 10503812

456. AM9CSAitr (MAR13025)
   AM9 (cyclosporine) [endoplasmic reticulum] <=> AM9 (cyclosporine) [cytosol]

457. efflux of AM9-cyclosporine into bile (MAR12507)
   ATP [cytosol] + H2O [cytosol] + AM9 (cyclosporine) [cytosol] => ADP [cytosol] + H+ [cytosol] + Pi [cytosol] + AM9 (cyclosporine) [extracellular]
   Evidence: PMID 8361996, 8595701, 3276417, 1788988 Closed in the default model.

458. efflux of AM9 (cyclosporine) into portal blood (MAR12508)
   AM9 (cyclosporine) [cytosol] <=> AM9 (cyclosporine) [extracellular]
   Evidence: PMID 8849485, 1389941, 8361996, 8595701

459. excretion of carboxy-gliclazide into bile (MAR12530)
   ATP [cytosol] + H2O [cytosol] + carboxy-gliclazide [cytosol] => ADP [cytosol] + H+ [cytosol] + Pi [cytosol] + carboxy-gliclazide [extracellular]
   Evidence: PMID 1794262 Closed in the default model.

460. oxidation of methyl-hydroxy-gliclazide to carboxy-gliclazide in hepatocytes (MAR12531)
   O2 + Methyl-hydroxy-gliclazide => H+ + H2O + carboxy-gliclazide  (endoplasmic reticulum)
   Evidence: PMID 18204476, 1794262, 17517049, 8825191, 3984386 Closed in the default model.

461. CRGLZitr (MAR12938)
   carboxy-gliclazide [endoplasmic reticulum] => carboxy-gliclazide [cytosol] Closed in the default model.

462. excretion of carboxy-gliclazide into hepatic vein (MAR12532)
   carboxy-gliclazide [cytosol] => carboxy-gliclazide [extracellular]
   Evidence: PMID 8825191 Closed in the default model.

463. hydroxylation of cerivastatin-M1 to M24 in hepatocytes (MAR12533), EC 1.14.14.1, 1.14.13.-
   H+ + NADPH + O2 + cerivastatin-M1 => H2O + NADP+ + cerivastatin-M24  (endoplasmic reticulum)
   Genes: CYP2C8 or CYP3A4
   Evidence: PMID 10976657, 12433802, 9172950, 10976657, 20739906, 9804052, 11129127 Closed in the default model.

464. CRVSM24itr (MAR12941)
   cerivastatin-M24 [endoplasmic reticulum] => cerivastatin-M24 [cytosol] Closed in the default model.

465. efflux of cerivastatin-M24 into bile (MAR12547)
   ATP [cytosol] + H2O [cytosol] + cerivastatin-M24 [cytosol] => ADP [cytosol] + H+ [cytosol] + Pi [cytosol] + cerivastatin-M24 [extracellular]
   Genes: ABCG2 Closed in the default model.

466. exit of cerivastatin-M24 into hepatic vein (MAR12548)
   cerivastatin-M24 [cytosol] => cerivastatin-M24 [extracellular]
   Evidence: PMID 10976657 Closed in the default model.

467. exit of cerivastatin-M1 into hepatic vein (MAR12534)
   cerivastatin-M1 [cytosol] => cerivastatin-M1 [extracellular]
   Evidence: PMID 10976657 Closed in the default model.

468. demethylation of cerivastatin-M23 to M24 in hepatocytes (MAR12535), EC 1.14.14.1, 1.14.13.-
   2 H+ + NADPH + O2 + SAH + cerivastatin-M23 => H2O2 + NADP+ + SAM + cerivastatin-M24  (endoplasmic reticulum)
   Genes: CYP2C8 or CYP3A4
   Evidence: PMID 10976657, 12433802, 9172950, 10976657, 20739906, 9804052, 11129127 Closed in the default model.

469. cerivastatin uptake by hepatocytes by active transport (MAR12536)
   ATP [cytosol] + H2O [cytosol] + cerivastatin [extracellular] => ADP [cytosol] + H+ [cytosol] + Pi [cytosol] + cerivastatin [cytosol]
   Evidence: PMID 10976657 Closed in the default model.

470. efflux of cerivastatin by P-gp or BCRP from the enterocytes into lumen (MAR12537), EC 3.6.3.44
   ATP [cytosol] + H2O [cytosol] + cerivastatin [cytosol] => ADP [cytosol] + H+ [cytosol] + Pi [cytosol] + cerivastatin [extracellular]
   Genes: ABCB1 or ABCG2
   Evidence: PMID 20103563 Closed in the default model.

471. cerivastatin uptake by enterocytes (MAR12550)
   cerivastatin [extracellular] => cerivastatin [cytosol]
   Evidence: PMID 10976657 Closed in the default model.

472. CRVSitr (MAR12939)
   cerivastatin [cytosol] => cerivastatin [endoplasmic reticulum] Closed in the default model.

473. demethylation of cerivastatin to M1 in hepatocytes (MAR12539), EC 1.14.14.1, 1.14.13.-
   2 H+ + NADPH + O2 + SAH + cerivastatin => H2O2 + NADP+ + SAM + cerivastatin-M1  (endoplasmic reticulum)
   Genes: CYP2C8 or CYP3A4
   Evidence: PMID 12433802, 9172950, 10976657, 20739906, 9804052, 11129127 Closed in the default model.

474. glucuronidation of cerivastatin-M1 (MAR12557), EC 2.4.1.17
   UDP-glucuronate + cerivastatin-M1 => H+ + UDP + cerivastatin-M1-glucuronide  (endoplasmic reticulum)
   Genes: UGT1A1 or UGT1A3
   Evidence: PMID 9172950, 11950779, 15801541

475. beta-glucuronidase of cerivastatin-M1-glucuronide to M1 form (MAR12540), EC 3.2.1.31
   H2O + cerivastatin-M1-glucuronide => glucuronate + cerivastatin-M1  (endoplasmic reticulum)
   Genes: GUSB
   Evidence: PMID 9172950, 11950779, 15801541

476. spontaneous conversion of glucuronide to cerivastatin-M22 in hepatocytes (MAR12542)
   SAM + cerivastatin-M1-glucuronide => glucuronate + H+ + SAH + cerivastatin-M22  (endoplasmic reticulum)
   Evidence: PMID 9172950, 11950779, 15801541 Closed in the default model.

477. CRVSM22itr (MAR12940)
   cerivastatin-M22 [endoplasmic reticulum] => cerivastatin-M22 [cytosol] Closed in the default model.

478. de-lactonization of cerivastatin-M22 to cerivastatin-M1 in hepatocytes (MAR12538)
   H+ + H2O + SAH + cerivastatin-M22 => SAM + cerivastatin-M1  (cytosol)
   Evidence: PMID 9172950, 11950779, 15801541 Closed in the default model.

479. efflux of cerivastatin-M1 into bile (MAR12541)
   ATP [cytosol] + H2O [cytosol] + cerivastatin-M1 [cytosol] => ADP [cytosol] + H+ [cytosol] + Pi [cytosol] + cerivastatin-M1 [extracellular]
   Genes: ABCG2 Closed in the default model.

480. hydroxylation of cerivastatin to M23 in hepatocytes (MAR12543), EC 1.14.14.1
   H+ + NADPH + O2 + cerivastatin => H2O + NADP+ + cerivastatin-M23  (endoplasmic reticulum)
   Genes: CYP2C8
   Evidence: PMID 12433802, 9172950, 10976657, 20739906, 9804052, 11129127 Closed in the default model.

481. glucuronidation of cerivastatin-M23 (MAR12558), EC 2.4.1.17
   UDP-glucuronate + cerivastatin-M23 => H+ + UDP + cerivastatin-M23-glucuronide  (endoplasmic reticulum)
   Genes: UGT1A1 or UGT1A3
   Evidence: PMID 9172950, 11950779, 15801541

482. beta-glucuronidase of cerivastatin-M23-glucuronide to M23 form (MAR12544), EC 3.2.1.31
   H2O + cerivastatin-M23-glucuronide => glucuronate + cerivastatin-M23  (endoplasmic reticulum)
   Genes: GUSB
   Evidence: PMID 9172950, 11950779, 15801541

483. spontaneous conversion of glucuronide to cerivastatin-M31 in hepatocytes (MAR12549)
   SAM + cerivastatin-M23-glucuronide => glucuronate + H+ + SAH + cerivastatin-M31  (endoplasmic reticulum)
   Evidence: PMID 9172950, 11950779, 15801541 Closed in the default model.

484. cerivastatin uptake by hepatocytes (MAR12551)
   HCO3- [cytosol] + cerivastatin [extracellular] => HCO3- [extracellular] + cerivastatin [cytosol]
   Genes: SLCO1B1 Closed in the default model.

485. uptake of cyclosporine by the enterocytes (MAR12555)
   cyclosporine [extracellular] <=> cyclosporine [cytosol]
   Evidence: PMID 1540489

486. efflux of cyclosporine by P-gp from the enterocytes into lumen (MAR12556), EC 3.6.3.44
   ATP [cytosol] + H2O [cytosol] + cyclosporine [cytosol] => ADP [cytosol] + H+ [cytosol] + Pi [cytosol] + cyclosporine [extracellular]
   Genes: ABCB1
   Evidence: PMID 20103563 Closed in the default model.

487. CSAitr (MAR12943)
   cyclosporine [cytosol] <=> cyclosporine [endoplasmic reticulum]

488. excretion of dehydro-gliclazide into bile (MAR12566)
   ATP [cytosol] + H2O [cytosol] + dehydro-gliclazide [cytosol] => ADP [cytosol] + H+ [cytosol] + Pi [cytosol] + dehydro-gliclazide [extracellular]
   Evidence: PMID 1794262 Closed in the default model.

489. dehydrogenation of gliclazide to dehydro-gliclazide in hepatocytes (MAR12567)
   NADP+ + Gliclazide => H+ + NADPH + dehydro-gliclazide  (cytosol)
   Evidence: PMID 8825191 Closed in the default model.

490. excretion of dehydro-gliclazide into hepatic vein (MAR12568)
   dehydro-gliclazide [cytosol] => dehydro-gliclazide [extracellular]
   Evidence: PMID 8825191 Closed in the default model.

491. formation of epoxy derivative of tacrolimus in hepatocytes (MAR12572)
   3 H+ + O2 + 3 SAH + Tacrolimus => 3 SAM + 31-O-Desmethyl,19-Hydroxy,37, 39-Epoxy-tacrolimus  (endoplasmic reticulum)
   Evidence: PMID 12190331, 7536652, 17965516, 16501005 Closed in the default model.

492. excretion of gliclazide into bile (MAR12730)
   ATP [cytosol] + H2O [cytosol] + Gliclazide [cytosol] => ADP [cytosol] + H+ [cytosol] + Pi [cytosol] + Gliclazide [extracellular]
   Evidence: PMID 1794262 Closed in the default model.

493. uptake of gliclazide into enterocytes (MAR12731)
   Gliclazide [extracellular] => Gliclazide [cytosol]
   Evidence: PMID 18844675, 1794262 Closed in the default model.

494. GLZitr (MAR12953)
   Gliclazide [cytosol] => Gliclazide [endoplasmic reticulum] Closed in the default model.

495. oxidation of gliclazide to methyl-hydroxy-gliclazide in hepatocytes (MAR12790), EC 1.14.13.-, 1.14.14.1
   H+ + NADPH + O2 + Gliclazide => H2O + NADP+ + Methyl-hydroxy-gliclazide  (endoplasmic reticulum)
   Genes: CYP2C18 or CYP2C9 or CYP2C19
   Evidence: PMID 18204476, 1794262, 17517049, 8825191, 3984386 Closed in the default model.

496. MHGLZitr (MAR13017)
   Methyl-hydroxy-gliclazide [endoplasmic reticulum] => Methyl-hydroxy-gliclazide [cytosol] Closed in the default model.

497. excretion of Methyl-hydroxy-gliclazide into bile (MAR12789)
   ATP [cytosol] + H2O [cytosol] + Methyl-hydroxy-gliclazide [cytosol] => ADP [cytosol] + H+ [cytosol] + Pi [cytosol] + Methyl-hydroxy-gliclazide [extracellular]
   Evidence: PMID 1794262 Closed in the default model.

498. excretion of Methyl-hydroxy-gliclazide into hepatic vein (MAR12791)
   Methyl-hydroxy-gliclazide [cytosol] => Methyl-hydroxy-gliclazide [extracellular]
   Evidence: PMID 8825191 Closed in the default model.

499. oxidation of losartan to active metabolite EXP3174 (M6) in hepatocytes (MAR12756), EC 1.14.13.-
   O2 + Losartan => H+ + H2O + Losartan-E3174/ losartan-M6  (endoplasmic reticulum)
   Genes: CYP2C9 or CYP3A4
   Evidence: PMID 16029066, 7736913, 1352222, 8529329, 7736926, 11408373 Closed in the default model.

500. glucuronidation of losartan-M6 to losartan-M4 in hepatocytes (MAR12765)
   UDP-glucuronate + Losartan-E3174/ losartan-M6 => UDP + Losartan-M4 (glucuronide derivative)  (endoplasmic reticulum)
   Evidence: PMID 16029066, 1352222, 18378273 Closed in the default model.

501. LST4EXPitr (MAR13016)
   Losartan-E3174/ losartan-M6 [endoplasmic reticulum] => Losartan-E3174/ losartan-M6 [cytosol] Closed in the default model.

502. uptake of Losartan-E3174 into hepatocytes (MAR12757)
   chloride [cytosol] + Losartan-E3174/ losartan-M6 [extracellular] => chloride [extracellular] + Losartan-E3174/ losartan-M6 [cytosol]
   Evidence: PMID 12024214 Closed in the default model.

503. efflux of Torasemide-M1 into hepatic vein (MAR12859)
   chloride [extracellular] + Torasemide-M1 [cytosol] => chloride [cytosol] + Torasemide-M1 [extracellular]
   Evidence: PMID 9474471 Closed in the default model.

504. uptake of Losartan-N2-glucuronide / Losartan-M7 into hepatocytes (MAR12771)
   chloride [cytosol] + Losartan-N2-glucuronide / Losartan-M7 [extracellular] => chloride [extracellular] + Losartan-N2-glucuronide / Losartan-M7 [cytosol]
   Evidence: PMID 12024214 Closed in the default model.

505. efflux of Torasemide-M3 into hepatic vein (MAR12861)
   chloride [extracellular] + Torasemide-M3 [cytosol] => chloride [cytosol] + Torasemide-M3 [extracellular]
   Evidence: PMID 9474471 Closed in the default model.

506. uptake of losartan via antiport into enterocytes (MAR12772)
   chloride [cytosol] + Losartan [extracellular] => chloride [extracellular] + Losartan [cytosol]
   Evidence: PMID 12024214 Closed in the default model.

507. efflux of Torasemide-M5 into hepatic vein (MAR12863)
   chloride [extracellular] + Torasemide-M5 [cytosol] => chloride [cytosol] + Torasemide-M5 [extracellular]
   Evidence: PMID 9474471 Closed in the default model.

508. efflux of Torasemide into hepatic vein (MAR12866)
   chloride [extracellular] + Torasemide [cytosol] => chloride [cytosol] + Torasemide [extracellular]
   Evidence: PMID 9474471 Closed in the default model.

509. uptake of torasemide into enterocytes via antiport (MAR12865)
   HCO3- [cytosol] + Torasemide [extracellular] => HCO3- [extracellular] + Torasemide [cytosol] Closed in the default model.

510. TMDitr (MAR12986)
   Torasemide [cytosol] => Torasemide [endoplasmic reticulum] Closed in the default model.

511. tolyl methylhydroxylation of torasemide in hepatocytes (MAR12860), EC 1.14.13.-
   H+ + NADPH + O2 + Torasemide => H2O + NADP+ + Torasemide-M1  (endoplasmic reticulum)
   Genes: CYP2C9
   Evidence: PMID 7891318, 9474471, 15592327, 16969365, 19442083 Closed in the default model.

512. oxidation of torasemide-M1 to M5 in hepatocytes (MAR12864), EC 1.14.13.-
   O2 + Torasemide-M1 => H+ + H2O + Torasemide-M5  (endoplasmic reticulum)
   Genes: CYP2C9
   Evidence: PMID 7891318, 9474471, 15592327, 16969365, 19442083 Closed in the default model.

513. TMDM1itr (MAR12987)
   Torasemide-M1 [endoplasmic reticulum] => Torasemide-M1 [cytosol] Closed in the default model.

514. hydroxylation of torasemide to torasemide-M3 in hepatocytes (MAR12862)
   H+ + NADPH + O2 + Torasemide => H2O + NADP+ + Torasemide-M3  (endoplasmic reticulum)
   Evidence: PMID 7891318, 9474471, 15592327, 16969365, 19442083 Closed in the default model.

515. uptake of torasemide into hepatocytes via OAT1 (MAR12867)
   AKG [cytosol] + Na+ [extracellular] + Torasemide [extracellular] => AKG [extracellular] + Na+ [cytosol] + Torasemide [cytosol]
   Genes: SLC22A6
   Evidence: PMID 15039295, 16934049, 15592327, 10919840 Closed in the default model.

516. uptake of torasemide into enterocytes via diffusion (MAR12868)
   Torasemide [extracellular] => Torasemide [cytosol] Closed in the default model.

517. efflux of losartan by P-gp from the enterocytes into lumen (MAR12760), EC 3.6.3.44
   ATP [cytosol] + H2O [cytosol] + Losartan [cytosol] => ADP [cytosol] + H+ [cytosol] + Pi [cytosol] + Losartan [extracellular]
   Genes: ABCB1
   Evidence: PMID 20103563 Closed in the default model.

518. uptake of losartan via diffusion into enterocytes (MAR12773)
   Losartan [extracellular] => Losartan [cytosol]
   Evidence: PMID 10725273, 18824524 Closed in the default model.

519. LSTNitr (MAR12959)
   Losartan [cytosol] => Losartan [endoplasmic reticulum] Closed in the default model.

520. formation of losartan-N1-glucuronide in hepatocytes (MAR12758), EC 2.4.1.17
   UDP-glucuronate + Losartan => UDP + Losartan-N1-glucuronide  (endoplasmic reticulum)
   Genes: UGT1A10
   Evidence: PMID 18378273 Closed in the default model.

521. oxidation of losartan to Losartan-M1 in hepatocytes (MAR12761), EC 1.14.13.-
   H+ + NADPH + O2 + Losartan => H2O + NADP+ + Losartan-M1  (endoplasmic reticulum)
   Genes: CYP2C9 or CYP3A4
   Evidence: PMID 16029066, 1352222, 18378273 Closed in the default model.

522. oxidation of losartan to Losartan-M2 in hepatocytes (MAR12763), EC 1.14.13.-
   H+ + NADPH + O2 + Losartan => H2O + NADP+ + Losartan-M2  (endoplasmic reticulum)
   Genes: CYP2C9 or CYP3A4
   Evidence: PMID 16029066, 1352222, 18378273 Closed in the default model.

523. oxidation of losartan to Losartan-M5 in hepatocytes (MAR12767), EC 1.14.13.-
   H+ + NADPH + O2 + Losartan => H2O + NADP+ + Losartan-M5  (endoplasmic reticulum)
   Genes: CYP2C9 or CYP3A4
   Evidence: PMID 16029066, 1352222, 18378273 Closed in the default model.

524. glucuronidation of losartan to losartan-M7/Losartan-N2-glucuronide in hepatocytes (MAR12770), EC 2.4.1.17
   UDP-glucuronate + Losartan => UDP + Losartan-N2-glucuronide / Losartan-M7  (endoplasmic reticulum)
   Genes: UGT2B7 or UGT2B17 or UGT1A9 or UGT1A1 or UGT1A8 or UGT1A10 or UGT1A3 or UGT1A7 or UGT1A4
   Evidence: PMID 16029066, 1352222, 18378273 Closed in the default model.

525. LSTNM7itr (MAR12964)
   Losartan-N2-glucuronide / Losartan-M7 [endoplasmic reticulum] => Losartan-N2-glucuronide / Losartan-M7 [cytosol] Closed in the default model.

526. reconversion of open acid form to lactone form of lovastatin (MAR12774)
   ATP + lovastatin-hydroxyacid form => AMP + PPi + lovastatin lactone form  (cytosol)
   Evidence: PMID 11560866, 7905377, 11950779 Closed in the default model.

527. conversion of pro-durg lovastatin to active hydroxyacid form in hepatocytes (MAR12775), EC 3.1.1.2
   H2O + lovastatin lactone form => H+ + lovastatin-hydroxyacid form  (cytosol)
   Genes: PON3
   Evidence: PMID 9929499, 15772423, 1929403

528. efflux of lovastatin acid by P-gp from the enterocytes into lumen (MAR12776), EC 3.6.3.44
   ATP [cytosol] + H2O [cytosol] + lovastatin-hydroxyacid form [cytosol] => ADP [cytosol] + H+ [cytosol] + Pi [cytosol] + lovastatin-hydroxyacid form [extracellular]
   Genes: ABCB1
   Evidence: PMID 20103563 Closed in the default model.

529. LVSTACIDitr (MAR12967)
   lovastatin-hydroxyacid form [cytosol] <=> lovastatin-hydroxyacid form [endoplasmic reticulum]

530. hydroxylation of lovastatin-hydroxyacid form to 6-beta-hydroxy-lovastatin-acid form (MAR12777), EC 1.14.13.-, 1.14.14.1
   H+ + NADPH + O2 + lovastatin-hydroxyacid form => H2O + NADP+ + 6'-beta-hydroxy-lovastatin-acid form  (endoplasmic reticulum)
   Genes: CYP3A5 or CYP2C8 or CYP3A4
   Evidence: PMID 15998357

531. hydroxylation of lovastatin-hydroxyacid form to 6-beta-hydroxy-lovastatin-acid form (MAR12778), EC 1.14.13.-, 1.14.14.1
   H+ + NADPH + O2 + lovastatin-hydroxyacid form => 2 H2O + NADP+ + 6'-exomethylene-lovastatin-acid form  (endoplasmic reticulum)
   Genes: CYP3A5 or CYP2C8 or CYP3A4
   Evidence: PMID 15998357

532. efflux of lovastatin lactone by P-gp from the enterocytes into lumen (MAR12782), EC 3.6.3.44
   ATP [cytosol] + H2O [cytosol] + lovastatin lactone form [cytosol] => ADP [cytosol] + H+ [cytosol] + Pi [cytosol] + lovastatin lactone form [extracellular]
   Genes: ABCB1
   Evidence: PMID 20103563 Closed in the default model.

533. uptake of lovastatin by enterocytes (MAR12783)
   lovastatin lactone form [extracellular] <=> lovastatin lactone form [cytosol]
   Evidence: PMID 16714062

534. LVSTitr (MAR12965)
   lovastatin lactone form [cytosol] <=> lovastatin lactone form [endoplasmic reticulum]

535. oxidation of lovastatin to 3-hydroxy-lovastatin in hepatocytes (MAR12779), EC 1.14.13.-, 1.14.14.1
   H+ + NADPH + O2 + lovastatin lactone form => H2O + NADP+ + 3''-hydroxy-lovastatin lactone form  (endoplasmic reticulum)
   Genes: CYP3A5 or CYP2C8 or CYP3A4
   Evidence: PMID 1929403, 15998357, 11029845

536. 3HLVSTitr (MAR12893)
   3''-hydroxy-lovastatin lactone form [endoplasmic reticulum] <=> 3''-hydroxy-lovastatin lactone form [cytosol]

537. oxidation of lovastatin to 6-beta-hydroxy-lovastatin in hepatocytes (MAR12780), EC 1.14.13.-, 1.14.14.1
   H+ + NADPH + O2 + lovastatin lactone form => H2O + NADP+ + 6'-beta-hydroxy-lovastatin lactone form  (endoplasmic reticulum)
   Genes: CYP3A5 or CYP2C8 or CYP3A4
   Evidence: PMID 1929403, 15998357, 11029845

538. oxidation of lovastatin to 6-exomethylene-lovastatin in hepatocytes (MAR12781), EC 1.14.13.-, 1.14.14.1
   H+ + NADPH + O2 + lovastatin lactone form => 2 H2O + NADP+ + 6'-exomethylene-lovastatin lactone form  (endoplasmic reticulum)
   Genes: CYP3A5 or CYP2C8 or CYP3A4
   Evidence: PMID 1929403, 15998357, 11029845

539. efflux of midazolam-glucuronide into hepatic vein (MAR12784)
   Midazolam-glucuronide [cytosol] => Midazolam-glucuronide [extracellular]
   Evidence: PMID 18256203, 7199324 Closed in the default model.

540. uptake of midazolam by enterocytes (MAR12785)
   Midazolam [extracellular] <=> Midazolam [cytosol]
   Evidence: PMID 17498391

541. efflux of midazolam by P-gp from the enterocytes into lumen (MAR12786), EC 3.6.3.44
   ATP [cytosol] + H2O [cytosol] + Midazolam [cytosol] => ADP [cytosol] + H+ [cytosol] + Pi [cytosol] + Midazolam [extracellular]
   Genes: ABCB1
   Evidence: PMID 12751631 Closed in the default model.

542. MDZitr (MAR12968)
   Midazolam [cytosol] <=> Midazolam [endoplasmic reticulum]

543. MDZGLChr (MAR12995)
   UDP-glucuronate + Midazolam => UDP + Midazolam-glucuronide  (endoplasmic reticulum) Closed in the default model.

544. MDZGLCitr (MAR12969)
   Midazolam-glucuronide [endoplasmic reticulum] => Midazolam-glucuronide [cytosol] Closed in the default model.

545. efflux of pitavastatin by BCRP from the enterocytes into lumen (MAR12811)
   ATP [cytosol] + H2O [cytosol] + pitavastatin [cytosol] => ADP [cytosol] + H+ [cytosol] + Pi [cytosol] + pitavastatin [extracellular]
   Genes: ABCG2 Closed in the default model.

546. uptake of pitavastatin by enterocytes (MAR12820)
   HCO3- [cytosol] + pitavastatin [extracellular] => HCO3- [extracellular] + pitavastatin [cytosol]
   Genes: SLCO1A2 or SLCO2B1 Closed in the default model.

547. efflux of pitavastatin from enterocytes into portal blood (MAR12819)
   pitavastatin [cytosol] => pitavastatin [extracellular]
   Evidence: PMID 17721009, 17657716, 17086094 Closed in the default model.

548. PTVSTitr (MAR13021)
   pitavastatin [cytosol] => pitavastatin [endoplasmic reticulum] Closed in the default model.

549. glucuronidation of pitavastatin in hepatocytes (MAR12812), EC 2.4.1.17
   2 UDP-glucuronate + pitavastatin => 2 UDP + pitavastatin-glucuronide  (endoplasmic reticulum)
   Genes: UGT1A6 or UGT2B7 or UGT1A1 or UGT1A3 or UGT1A4
   Evidence: PMID 12519692, 15801541, 11950779 Closed in the default model.

550. spontaneous conversion of glucuronide to lactone form of pitavastatin in hepatocytes (MAR12813)
   pitavastatin-glucuronide => 2 glucuronate + pitavastatin-lactone  (endoplasmic reticulum)
   Evidence: PMID 12519692, 15801541, 11950779 Closed in the default model.

551. hydrolysis of latone to free acid form of pitavastatin in hepatocytes (MAR12818), EC 3.1.1.2
   2 H2O + pitavastatin-lactone => 2 H+ + pitavastatin  (endoplasmic reticulum)
   Genes: PON3
   Evidence: PMID 12519692, 15801541, 11950779 Closed in the default model.

552. oxidation of pitavastatin to pitavastatin-M13 in hepatocytes (MAR12815), EC 1.14.13.-, 1.14.14.1
   H+ + NADPH + 2 O2 + pitavastatin => H2O2 + NADP+ + pitavastatin-M13  (endoplasmic reticulum)
   Genes: CYP2C9 or CYP2C8
   Evidence: PMID 12519692, 10077432 Closed in the default model.

553. PTVSTM13itr (MAR12975)
   pitavastatin-M13 [endoplasmic reticulum] => pitavastatin-M13 [cytosol] Closed in the default model.

554. PTVSTM13te (MAR12976)
   pitavastatin-M13 [cytosol] => pitavastatin-M13 [extracellular] Closed in the default model.

555. oxidation of pitavastatin to pitavastatin-M3 in hepatocytes (MAR12817), EC 1.14.13.-
   O2 + pitavastatin => 2 H2O + pitavastatin-M3  (endoplasmic reticulum)
   Genes: CYP3A4
   Evidence: PMID 12519692, 10077432 Closed in the default model.

556. PTVSTLACitr (MAR12974)
   pitavastatin-lactone [endoplasmic reticulum] => pitavastatin-lactone [cytosol] Closed in the default model.

557. exit of pravastatin-lactone into hepatic vein (MAR12814)
   pitavastatin-lactone [cytosol] => pitavastatin-lactone [extracellular]
   Evidence: PMID 12519692, 22356292 Closed in the default model.

558. efflux of simvastatin dihydroxy acid form into bile (MAR12838)
   ATP [cytosol] + H2O [cytosol] + simvastatin dihydroxy acid form [cytosol] => ADP [cytosol] + H+ [cytosol] + Pi [cytosol] + simvastatin dihydroxy acid form [extracellular]
   Genes: ABCB1 Closed in the default model.

559. beta-glucuronidation of simvastatin-acyl-glucuronide to simvastatin dihydroxy acid form (MAR12839), EC 3.2.1.31
   H2O + simvastatin-acyl-glucuronide => glucuronate + H+ + simvastatin dihydroxy acid form  (endoplasmic reticulum)
   Genes: GUSB
   Evidence: PMID 11950779

560. glucuronidation of the open acid form of simvastatin (MAR12843), EC 2.4.1.17
   UDP-glucuronate + simvastatin dihydroxy acid form => UDP + simvastatin-acyl-glucuronide  (endoplasmic reticulum)
   Genes: UGT1A1 or UGT1A3
   Evidence: PMID 11950779

561. spontaneous conversion of glucuronide to lactone form of simvastatin (MAR12842)
   simvastatin-acyl-glucuronide => glucuronate + simvastatin lactone form  (endoplasmic reticulum)
   Evidence: PMID 11950779 Closed in the default model.

562. efflux of simvastatin dihydroxy acid form into hepatic vein (MAR12840)
   simvastatin dihydroxy acid form [cytosol] => simvastatin dihydroxy acid form [extracellular]
   Evidence: PMID 1971563 Closed in the default model.

563. efflux of simvastatin by P-gp from the enterocytes into lumen (MAR12841), EC 3.6.3.44
   ATP [cytosol] + H2O [cytosol] + simvastatin lactone form [cytosol] => ADP [cytosol] + H+ [cytosol] + Pi [cytosol] + simvastatin lactone form [extracellular]
   Genes: ABCB1
   Evidence: PMID 15616150 Closed in the default model.

564. uptake of simvastatin by enterocytes (MAR12846)
   simvastatin lactone form [extracellular] => simvastatin lactone form [cytosol]
   Evidence: PMID 16714062 Closed in the default model.

565. conversion of simvastatin pro-drug to active form (MAR12844), EC 3.1.1.2
   H2O + simvastatin lactone form => H+ + simvastatin dihydroxy acid form  (cytosol)
   Genes: PON3
   Evidence: PMID 1976071, 9321523, 1971563, 11950779 Closed in the default model.

566. conversion of open acid form to lactone form of simvastatin (MAR12845)
   ATP + simvastatin dihydroxy acid form => AMP + PPi + simvastatin lactone form  (cytosol)
   Evidence: PMID 11950779 Closed in the default model.

567. SMVitr (MAR13012)
   simvastatin lactone form [cytosol] => simvastatin lactone form [endoplasmic reticulum] Closed in the default model.

568. SMVACIDitr (MAR13020)
   simvastatin dihydroxy acid form [cytosol] => simvastatin dihydroxy acid form [endoplasmic reticulum] Closed in the default model.

569. uptake of simvastatin by hepatocytes (MAR12847)
   HCO3- [cytosol] + simvastatin lactone form [extracellular] => HCO3- [extracellular] + simvastatin lactone form [cytosol]
   Genes: SLCO1B1
   Evidence: PMID 21245207, 19785645, 21942630 Closed in the default model.

570. uptake of tacrolimus by enterocytes (MAR12851)
   Tacrolimus [extracellular] <=> Tacrolimus [cytosol]
   Evidence: PMID 12676880

571. efflux of tacrolimus into intestinal lumen by P-gp (MAR12852)
   ATP [cytosol] + H2O [cytosol] + Tacrolimus [cytosol] => ADP [cytosol] + H+ [cytosol] + Pi [cytosol] + Tacrolimus [extracellular]
   Genes: ABCB1 Closed in the default model.

572. TACRitr (MAR12982)
   Tacrolimus [cytosol] <=> Tacrolimus [endoplasmic reticulum]